iAK692_autotrophy.xml (MEWorkbench/biocomponents): Reactions with no subsystem
Organism: an organism or community that the file does not name
3 reactions.

1. SP0425
   UDP-3-O-(3-hydroxymyristoyl)-N-acetylglucosamine + H2O => acetate + UDP-3-O-(3-hydroxytetradecanoyl)-D-glucosamine  (cytosol)
   Genes: unknown gene

2. SP0426, EC 2.3.1.-
   UDP-3-O-(3-hydroxytetradecanoyl)-D-glucosamine => UDP-2,3-bis(3-hydroxymyristoyl)glucosamine + acyl-carrier-protein  (cytosol)
   Genes: unknown gene

3. biomtex
   biomass [cytosol] => biomass [extra_organism]